coenzyme A biosynthesis III (archaea) in Phenylobacterium zucineum
Subsystem of Phenylobacterium-zucineum (paromita98/RECONSTRUCTION-OF-GENOME-SCALE-METABOLIC-MODEL), a genome-scale metabolic model of Phenylobacterium zucineum. It holds 4 reactions and 1 gene.

reaction | equation | compartment | EC | gene rule | PMID
rxn09177_c0: (R)-4'-Phosphopantothenate:L-cysteine ligase | CTP + L-Cysteine + 4-phosphopantothenate → 2 H+ + PPi + CMP + (R)-4'-Phosphopantothenoyl-L-cysteine | cytosol | 6.3.2.5 | NC_011144_1_3876204_3875080 | -
rxn02341_c0: N-[(R)-4'-Phosphopantothenoyl]-L-cysteine carboxy-lyase | H+ + (R)-4'-Phosphopantothenoyl-L-cysteine → CO2 + Phosphopantetheine | cytosol | 4.1.1.36 | NC_011144_1_3876204_3875080 | -
rxn02175_c0: ATP:pantetheine-4'-phosphate adenylyltransferase | ATP + Phosphopantetheine ⇌ Dephospho-CoA + PPi | cytosol | 2.7.7.3 | - | -
rxn12512_c0: (R)-4'-Phosphopantothenate:L-cysteine ligase | ATP + L-Cysteine + 4-phosphopantothenate → 2 H+ + AMP + PPi + (R)-4'-Phosphopantothenoyl-L-cysteine | cytosol | 6.3.2.5 | NC_011144_1_3876204_3875080 | -